One subsystem of KBase model GCF_000093085.1, a genome-scale metabolic model of [Bacillus] selenitireducens MLS10: 21 reactions and 27 genes.
The model file names no subsystems; reactions are grouped by the subsystem or pathway that their identifiers have in BiGG, VMH, KEGG or MetaCyc, so a group may be only a fragment of its pathway.

- H2O + Salicin-6P => beta-D-Glucose 6-phosphate + Saligenin in the cytosol. Salicin 6-phosphate glucohydrolase (EC 3.2.1.86), encoded by BSEL_RS01010.
- beta-D-Glucose 6-phosphate <=> D-fructose-6-phosphate in the cytosol. beta-D-Glucose 6-phosphate ketol-isomerase (EC 5.3.1.9), encoded by BSEL_RS06240.
- ATP + beta-D-Glucose <=> ADP + H+ + beta-D-Glucose 6-phosphate in the cytosol. ATP:beta-D-glucose 6-phosphotransferase (EC 2.7.1.1, 2.7.1.2), encoded by BSEL_RS11740.
- D-glucose-6-phosphate <=> beta-D-Glucose 6-phosphate in the cytosol. alpha-D-Glucose 6-phosphate ketol-isomerase (EC 5.1.3.15, 5.3.1.9), encoded by BSEL_RS06240.
- NAD + Phosphate + Glyceraldehyde3-phosphate <=> NADH + H+ + 1,3-Bisphospho-D-glycerate in the cytosol. D-Glyceraldehyde-3-phosphate:NAD+ oxidoreductase(phosphorylating) (EC 1.2.1.12, 1.2.1.59), encoded by BSEL_RS07060 and BSEL_RS05735.
- ATP + 3-Phosphoglycerate <=> ADP + 1,3-Bisphospho-D-glycerate in the cytosol. ATP:3-phospho-D-glycerate 1-phosphotransferase (EC 2.7.2.3), encoded by BSEL_RS05740.
- NAD + L-Lactate <=> NADH + Pyruvate + H+ in the cytosol. (S)-Lactate:NAD+ oxidoreductase (EC 1.1.1.27), encoded by BSEL_RS11760.
- ATP + Pyruvate <=> ADP + Phosphoenolpyruvate + H+ in the cytosol. ATP:pyruvate 2-O-phosphotransferase (EC 2.7.1.40), encoded by BSEL_RS07000.
- 2-Phospho-D-glycerate <=> H2O + Phosphoenolpyruvate in the cytosol. 2-phospho-D-glycerate hydro-lyase (phosphoenolpyruvate-forming) (EC 4.2.1.11), encoded by BSEL_RS05755.
- Pyruvate + TPP + H+ => CO2 + 2-Hydroxyethyl-ThPP in the cytosol. pyruvate:thiamin diphosphate acetaldehydetransferase (decarboxylating) (EC 1.2.4.1, 2.2.1.6, 4.1.1.1), encoded by (BSEL_RS12830 and BSEL_RS12835) or (BSEL_RS08250 and BSEL_RS01295 and BSEL_RS08255).
- Lipoamide + 2-Hydroxyethyl-ThPP <=> TPP + S-Acetyldihydrolipoamide in the cytosol. 2-(alpha-Hydroxyethyl)thiamine diphosphate:lipoamide (EC 1.2.4.1), encoded by BSEL_RS08250 and BSEL_RS01295 and BSEL_RS08255.
- Acetyl-CoA + Dihydrolipoamide <=> CoA + S-Acetyldihydrolipoamide in the cytosol. acetyl-CoA:enzyme N6-(dihydrolipoyl)lysine S-acetyltransferase (EC 2.3.1.12), encoded by BSEL_RS08260 or BSEL_RS03190.
- Glyceraldehyde3-phosphate <=> Glycerone-phosphate in the cytosol. D-glyceraldehyde-3-phosphate aldose-ketose-isomerase (EC 5.3.1.1), encoded by BSEL_RS05745.
- ADPglucose + glycogen(n-1) <=> ADP + Glycogen in the cytosol. glycogen synthase (ADPGlc) (EC 2.4.1.21), encoded by BSEL_RS06505.
- H2O + Arbutin-6P => Quinol + beta-D-Glucose 6-phosphate in the cytosol. Arbutin 6-phosphate glucohydrolase (EC 3.2.1.86), encoded by BSEL_RS01010.
- 2-Phospho-D-glycerate <=> 3-Phosphoglycerate in the cytosol. 2-Phospho-D-glycerate 2,3-phosphomutase (EC 5.4.2.1, 5.4.2.11, 5.4.2.12), encoded by BSEL_RS14055 or BSEL_RS05750.
- NAD + Ethanol <=> NADH + H+ + Acetaldehyde in the cytosol. Ethanol:NAD+ oxidoreductase (EC 1.1.1.1, 1.1.1.71), encoded by BSEL_RS03405 and BSEL_RS10105.
- H2O + NAD + Acetaldehyde => NADH + Acetate + 2 H+ in the cytosol. Acetaldehyde:NAD+ oxidoreductase (EC 1.2.1.3, 1.2.1.5), encoded by BSEL_RS10485 and BSEL_RS14145.
- ATP + CoA + Acetate <=> PPi + AMP + Acetyl-CoA + H+ in the cytosol. Acetate:CoA ligase (AMP-forming) (EC 6.2.1.1), encoded by BSEL_RS10480.
- D-Glucose <=> beta-D-Glucose in the cytosol. D-glucose 1-epimerase (EC 5.1.3.3), encoded by BSEL_RS14360.
- H2O + NADP + Glyceraldehyde3-phosphate => NADPH + 2 H+ + 3-Phosphoglycerate in the cytosol. D-glyceraldehyde 3-phosphate:NADP+ oxidoreductase (EC 1.2.1.9), encoded by BSEL_RS14975.

Subsystem: Glycolysis / Gluconeogenesis